Reactions with no subsystem in Shewanella sp. (strain MR-4) (part 6 of 6)
Subsystem of Path2Models BMID000000141015, a genome-scale metabolic model of Shewanella sp. (strain MR-4). It holds 846 reactions and 574 genes.

697. MNXR24138_i, EC 4.2.99.18
   a DNA containing a apyrimidinic site <-> a damaged DNA pyrimidine  (intracellular)
   Genes: MetaCyc_GI2N_2170_MONOMER

698. MNXR20028_i, EC 4.2.99.18
   a 3'-terminal unsaturated sugar + a 5'-phosphopolynucleotide <-> a DNA containing abasic site  (intracellular)
   Genes: MetaCyc_GI2N_2170_MONOMER

699. MNXR21182_i
   4 H2O + 2 a peptidoglycan dimer (mycobacteria) <-> H(+) + a peptidoglycan with D,D cross-links (mycobacteria) + 4 D-alanine zwitterion + ω, mono-trans,octa-cis-decaprenyl diphosphate  (intracellular)
   Genes: MetaCyc_GI2N_651_MONOMER

700. MNXR21372_i, EC 2.4.1.-
   H(+) + ω, mono-trans,octa-cis-decaprenyl diphosphate + a peptidoglycan dimer (mycobacteria) <-> 2 N-acetylglucosamine--N-acetylmuramyl-(pentapeptide) pyrophosphoryl-decaprenol  (intracellular)
   Genes: MetaCyc_GI2N_651_MONOMER

701. MNXR21181_i
   4 H2O + 2 a peptidoglycan dimer (mycobacteria) <-> H(+) + a peptidoglycan with L,D cross-links (mycobacteria) + 4 D-alanine zwitterion + ω, mono-trans,octa-cis-decaprenyl diphosphate  (intracellular)

702. MNXR62278_i, EC 3.4.16.4
   H(+) + a peptidoglycan with D,D cross-link (S. aureus) + 4 D-alanine zwitterion + Undecaprenyl diphosphate <-> 2 a peptidoglycan dimer (S. aureus) + 3 H2O  (intracellular)
   Genes: MetaCyc_GI2N_1018_MONOMER or MetaCyc_GI2N_2018_MONOMER

703. MNXR62347_i, EC 2.4.1.129
   H(+) + a peptidoglycan dimer (S. aureus) + Undecaprenyl diphosphate <-> 2 undecaprenyldiphospho-N-acetyl-(N-acetylglucosaminyl)muramoyl-L-alanyl-D-isoglutaminyl-(glycyl)5-L-lysyl-D-alanyl-D-alanine  (intracellular)
   Genes: MetaCyc_GI2N_651_MONOMER or MetaCyc_GI2N_1022_MONOMER or MetaCyc_GI2N_3710_MONOMER

704. MNXR19851_i, EC 3.4.16.4
   D-alanine zwitterion + a N-acetylglucosamine--N-acetylmuramyl-(tetrapeptide) pyrophosphoryl-undecaprenol <-> a lipid II + H2O  (intracellular)
   Genes: MetaCyc_GI2N_1018_MONOMER or MetaCyc_GI2N_2018_MONOMER

705. MNXR62358_i, EC 3.4.16.4
   H(+) + a peptidoglycan with D,D cross-link (E. faecium) + 4 D-alanine zwitterion + Undecaprenyl diphosphate <-> 2 a peptidoglycan dimer (E. faeciums) + 3 H2O  (intracellular)
   Genes: MetaCyc_GI2N_1018_MONOMER or MetaCyc_GI2N_2018_MONOMER

706. MNXR62357_i, EC 2.4.1.129
   H(+) + a peptidoglycan dimer (E. faeciums) + Undecaprenyl diphosphate <-> 2 N-acetylmuramoyl-L-alanyl-D-isoglutaminyl-N-(β-D-asparaginyl)-L-lysyl-D-alanyl-D-alanine-diphosphoundecaprenyl-N-acetylglucosamine  (intracellular)
   Genes: MetaCyc_GI2N_651_MONOMER or MetaCyc_GI2N_1022_MONOMER or MetaCyc_GI2N_3710_MONOMER

707. MNXR62348_i, EC 3.4.16.4
   a peptidoglycan dimer (meso-diaminopimelate containing) + 2 H2O <-> a peptidoglycan with D,D cross-links (meso-diaminopimelate containing) + 2 D-alanine zwitterion + Undecaprenyl diphosphate  (intracellular)
   Genes: MetaCyc_GI2N_1018_MONOMER or MetaCyc_GI2N_2018_MONOMER

708. MNXR61525_i, EC 2.4.1.129
   undecaprenyldiphosphonato-N-acetyl-(N-acetylglucosaminyl)muramoyl-L-alanyl-gamma-D-glutamyl-L-lysyl-D-alanyl-D-alanine + peptidoglycan <-> peptidoglycan + Undecaprenyl diphosphate  (intracellular)
   Genes: MetaCyc_GI2N_651_MONOMER or MetaCyc_GI2N_1022_MONOMER or MetaCyc_GI2N_3710_MONOMER

709. MNXR62355_i, EC 2.4.1.129
   H(+) + a peptidoglycan dimer (tetrapeptide) + Undecaprenyl diphosphate <-> 2 N-acetylmuramoyl-L-alanyl-D-isoglutaminyl-N-(β-D-asparaginyl)-L-lysyl-D-alanine-diphosphoundecaprenyl-N-acetylglucosamine  (intracellular)
   Genes: MetaCyc_GI2N_651_MONOMER or MetaCyc_GI2N_1022_MONOMER or MetaCyc_GI2N_3710_MONOMER

710. MNXR63920_i, EC 2.4.1.129
   H(+) + a peptidoglycan dimer (meso-diaminopimelate containing) + Undecaprenyl diphosphate <-> 2 N-acetylmuramoyl-L-alanyl-D-glutamyl-meso-2,6-diaminopimelyl-D-alanyl-D-alanine-diphosphoundecaprenyl-N-acetylglucosamine  (intracellular)
   Genes: MetaCyc_GI2N_3202_MONOMER or MetaCyc_GI2N_651_MONOMER or MetaCyc_GI2N_1022_MONOMER or MetaCyc_GI2N_3710_MONOMER

711. 2-Deoxy-D-glucose 6-phosphate phosphohydrolase, EC 3.1.3.68
   H2O + 2-deoxy-D-glucose 6-phosphate <-> phosphate + 2-deoxy-D-glucose  (intracellular)
   Genes: MetaCyc_GI2N_459_MONOMER

712. MNXR22554_i, EC 3.5.3.1
   H(+) + urea + L-canaline <-> L-canavanine + H2O  (intracellular)
   Genes: MetaCyc_GI2N_3677_MONOMER

713. MNXR24324_i, EC 3.1.13.1
   AMP + RNase II substrate with no poly-A tail <-> RNase II poly-A substrate mRNA  (intracellular)
   Genes: MetaCyc_GI2N_2486_MONOMER or MetaCyc_GI2N_3595_MONOMER

714. MNXR21330_i, EC 4.2.1.17
   H2O + 4-coumaroyl-CoA <-> 3-(4-hydroxyphenyl)-3-hydroxy-propionyl-CoA  (intracellular)
   Genes: MetaCyc_GI2N_2708_MONOMER or MetaCyc_GI2N_18_MONOMER or MetaCyc_GI2N_596_MONOMER or MetaCyc_GI2N_1477_MONOMER or MetaCyc_GI2N_2709_MONOMER or MetaCyc_GI2N_3366_MONOMER

715. MNXR19809_i, EC 3.2.1.99
   a (1->5)-α-L-arabinan oligosaccharide <-> an L-arabinan + H2O  (intracellular)
   Genes: MetaCyc_GI2N_2084_MONOMER

716. MNXR61714_i, EC 3.2.1.55
   H2O + a (1->5)-α-L-arabinan oligosaccharide <-> beta-L-arabinofuranose  (intracellular)
   Genes: MetaCyc_GI2N_2079_MONOMER or MetaCyc_GI2N_2080_MONOMER

717. MNXR61838_i, EC 5.99.1.3
   ATP + double-stranded DNA <-> a negatively supercoiled DNA + ADP + phosphate  (intracellular)
   Genes: MetaCyc_GI2N_4_MONOMER or MetaCyc_GI2N_2005_MONOMER or MetaCyc_GI2N_3355_MONOMER or MetaCyc_GI2N_3357_MONOMER

718. MNXR20040_i, EC 5.99.1.2
   a negatively supercoiled DNA <-> a relaxed DNA  (intracellular)
   Genes: MetaCyc_GI2N_1502_MONOMER or MetaCyc_GI2N_1669_MONOMER

719. MNXR62122_i, EC 2.7.1.16
   H(+) + L-xylulose 5-phosphate(2-) + ADP <-> L(or D)-ribulose + ATP  (intracellular)
   Genes: MetaCyc_GI2N_2066_MONOMER

720. MNXR61487_i, EC 2.1.1.63
   a DNA containing 6-O-methylguanine + peptidyl-cysteine <-> DNA (without 6-O-methylguanine) + a protein-S-methyl-L-cysteine  (intracellular)
   Genes: MetaCyc_GI2N_2243_MONOMER or MetaCyc_GI2N_1436_MONOMER or MetaCyc_GI2N_1437_MONOMER

721. MNXR5448_i, EC 2.7.1.16
   H(+) + ADP + L-ribulose 5-phosphate(2-) <-> ATP + L-ribulose  (intracellular)

722. beta-Lactamhydrolase, EC 3.5.2.6
   beta-lactam + H2O <-> a substituted β-amino acid  (intracellular)
   Genes: MetaCyc_GI2N_721_MONOMER or MetaCyc_GI2N_2023_MONOMER

723. MNXR20666_i, EC 3.1.3.48
   H2O + a protein-L-tyrosine phosphate <-> a [protein]-L-tyrosine + phosphate  (intracellular)
   Genes: MetaCyc_GI2N_1439_MONOMER or MetaCyc_GI2N_2291_MONOMER

724. MNXR61929_i, EC 4.1.99.3
   cyclobutadipyrimidine <-> DNA-Adjacent-Pyrimidines  (intracellular)
   Genes: MetaCyc_GI2N_1214_MONOMER

725. MNXR55552_i, EC 2.7.6.5
   H(+) + guanosine 3',5'-bis(diphosphate) + AMP <-> ATP + GDP(2-)  (intracellular)
   Genes: MetaCyc_GI2N_1152_MONOMER or MetaCyc_GI2N_3749_MONOMER

726. RXN-14063
   adenosylcobinamide + GTP <-> adenosylcobinamide phosphate(1-) + GDP(2-) + H(+)  (intracellular)

727. MNXR61609_i, EC 2.7.1.156
   H(+) + a purine diphosphate + adenosylcobinamide phosphate(1-) <-> a purine triphosphate + adenosylcobinamide  (intracellular)
   Genes: MetaCyc_GI2N_874_MONOMER

728. MNXR63988_i, EC 1.17.4.-
   H2O + dGDP + an oxidized NrdH glutaredoxin-like protein <-> GDP(2-) + a reduced NrdH glutaredoxin-like protein  (intracellular)

729. MNXR63987_i, EC 1.17.4.-
   H2O + dADP + an oxidized NrdH glutaredoxin-like protein <-> ADP + a reduced NrdH glutaredoxin-like protein  (intracellular)

730. MNXR62119_i, EC 1.17.4.-
   CDP + an oxidized NrdH glutaredoxin-like protein <-> H2O + dCDP + a reduced NrdH glutaredoxin-like protein  (intracellular)

731. MNXR63986_i, EC 1.17.4.-
   UDP + a reduced NrdH glutaredoxin-like protein <-> H2O + dUDP + an oxidized NrdH glutaredoxin-like protein  (intracellular)

732. MNXR62919_i, EC 3.1.3.27
   H2O + phosphatidylglycerophosphate (1-octadecenoyl(9Z), 2-palmitoyl) <-> phosphate + 1-18:1-2-16:0-phosphatidylglycerol  (intracellular)
   Genes: MetaCyc_GI2N_388_MONOMER or MetaCyc_GI2N_1143_MONOMER

733. RXN-14026
   CMP + H2O <-> cytidine + phosphate  (intracellular)

734. MNXR21736_i, EC 1.11.1.19
   4 H(+) + phthalate(2-) + 2,2'-disulfonyl azobenzene + 3-[(4-amino-6-chloro-1,3,5-triazin-2-yl)amino]benzenesulfonate <-> Reactive Blue 5 + hydrogen peroxide  (intracellular)
   Genes: MetaCyc_GI2N_3470_MONOMER

735. MNXR2316_i, EC 6.3.3.2
   (6R)-5,10-methenyltetrahydrofolate + ADP + phosphate <-> (6S)-5-formyltetrahydrofolate(2-) + ATP  (intracellular)
   Genes: MetaCyc_GI2N_3463_MONOMER

736. MNXR20037_i, EC 5.3.3.14
   a cis-Δ3-decenoyl-[acp] <-> a trans-Δ2-decenoyl-[acp]  (intracellular)

737. MNXR19655_i, EC 3.1.22.4
   DNA combined with exogenous DNA to form a recombinational junction <-> resolution of recombinational junction formation of two intact strands  (intracellular)
   Genes: MetaCyc_GI2N_1986_MONOMER or MetaCyc_GI2N_1988_MONOMER

738. MNXR56429_i, EC 3.1.3.3
   H(+) + serine zwitterion + phosphate <-> H(+) + O-phosphonatooxyserine(2-) + H2O  (intracellular)
   Genes: MetaCyc_GI2N_1083_MONOMER

739. MNXR9196_i, EC 5.4.99.19
   a 16S rRNA pseudouridine516 <-> a 16S rRNA uridine516  (intracellular)
   Genes: MetaCyc_GI2N_947_MONOMER or MetaCyc_GI2N_3121_MONOMER or MetaCyc_GI2N_3303_MONOMER

740. RXN-14006
   S-methyl-5-thio-D-ribulose 1-phosphate(2-) <-> 1-methylthio-xylulose 5-phosphate: C6H11O7PS  (intracellular)

741. MNXR48354_i, EC 5.4.99.12
   a tRNA pseudouridine38-40 <-> a tRNA uridine38-40  (intracellular)
   Genes: MetaCyc_GI2N_2766_MONOMER or MetaCyc_GI2N_3264_MONOMER

742. MNXR20822_i, EC 2.3.1.-
   a (R)-3-hydroxycerotoyl-[acp] <-> a trans-hexacos-2-enoyl-[acp] + H2O  (intracellular)

743. MNXR58824_i, EC 2.7.1.167
   H(+) + D-glycero-beta-D-manno-heptose 1,7-bisphosphate + ADP <-> D-glycero-D-manno-heptose 7-phosphate + ATP  (intracellular)
   Genes: MetaCyc_GI2N_3211_MONOMER

744. D-glycero-beta-D-manno-heptose-7-phosphate aldose-ketose-isomerase, EC 5.3.1.28
   sedoheptulose 7-phosphate(2-) <-> D-glycero-D-manno-heptose 7-phosphate  (intracellular)
   Genes: MetaCyc_GI2N_3821_MONOMER

745. MNXR24096_i, EC 1.14.13.105
   H(+) + 3-isopropenyl-6-oxoheptanoate <-> 7-hydroxy-4-isopropenyl-7-methyloxepan-2-one  (intracellular)

746. MNXR20792_i
   (S)-4,5-dihydroxypentane-2,3-dione <-> (2S,4S)-2-methyl-2,4-dihydroxydihydrofuran-3-one  (intracellular)

747. MNXR20794_i
   H2O + (2S,4S)-2-methyl-2,4-dihydroxydihydrofuran-3-one <-> (2S,4S)-2-methyl-2,3,3,4-tetrahydroxytetrahydrofuran  (intracellular)

748. MNXR63184_i
   2-acylglycerol <-> a monoacylglycerol  (intracellular)

749. MNXR62124_i
   (S)-4,5-dihydroxypentane-2,3-dione <-> (2R,4S)-2-methyl-2,4-dihydroxydihydrofuran-3-one  (intracellular)

750. MNXR62125_i
   H2O + (2R,4S)-2-methyl-2,4-dihydroxydihydrofuran-3-one <-> (2R,4S)-2-methyltetrahydrofuran-2,3,3,4-tetrol  (intracellular)

751. MNXR9193_i, EC 5.4.99.28
   a tRNA pseudouridine32 <-> a tRNA uridine32  (intracellular)
   Genes: MetaCyc_GI2N_1689_MONOMER or MetaCyc_GI2N_2766_MONOMER or MetaCyc_GI2N_3114_MONOMER

752. MNXR63002_i
   2-Hydroxy-2,4-pentadienoate <-> (3Z)-2-oxopent-3-enoate  (intracellular)

753. MNXR9197_i, EC 5.4.99.20
   a 23S rRNA pseudouridine2457 <-> a 23S rRNA uridine2457  (intracellular)
   Genes: MetaCyc_GI2N_1689_MONOMER or MetaCyc_GI2N_3114_MONOMER

754. MNXR9199_i, EC 5.4.99.22
   a pseudouridine2605 in 23S rRNA <-> a 23S rRNA uridine2605  (intracellular)
   Genes: MetaCyc_GI2N_1536_MONOMER or MetaCyc_GI2N_1689_MONOMER or MetaCyc_GI2N_3114_MONOMER

755. MNXR62606_i, EC 3.1.1.29
   H2O + Asn-tRNA(Asn) <-> 2 H(+) + L-asparagine zwitterion + tRNA(Asn)  (intracellular)
   Genes: MetaCyc_GI2N_1038_MONOMER

756. MNXR21745_i, EC 5.4.99.24
   a 23S rRNA pseudouridine955/2504/2580 <-> a 23S rRNA uridine955/2504/2580  (intracellular)
   Genes: MetaCyc_GI2N_1689_MONOMER or MetaCyc_GI2N_2515_MONOMER or MetaCyc_GI2N_3114_MONOMER

757. MNXR9198_i, EC 5.4.99.21
   a 23S rRNA pseudouridine2604 <-> a uridine2604 in 23S rRNA  (intracellular)
   Genes: MetaCyc_GI2N_1689_MONOMER or MetaCyc_GI2N_3114_MONOMER

758. MNXR21744_i, EC 5.4.99.23
   a 23S rRNA pseudouridine1911/1915/1917 <-> a 23S rRNA uridine1911/1915/1917  (intracellular)
   Genes: MetaCyc_GI2N_1689_MONOMER or MetaCyc_GI2N_3114_MONOMER

759. MNXR49336_i, EC 5.2.1.8
   peptidylproline (ω = 180) <-> peptidylproline (ω = 0)  (intracellular)
   Genes: MetaCyc_GI2N_480_MONOMER or MetaCyc_GI2N_652_MONOMER or MetaCyc_GI2N_993_MONOMER or MetaCyc_GI2N_1186_MONOMER or MetaCyc_GI2N_2271_MONOMER or MetaCyc_GI2N_2371_MONOMER or MetaCyc_GI2N_2567_MONOMER or MetaCyc_GI2N_2603_MONOMER or MetaCyc_GI2N_2614_MONOMER or MetaCyc_GI2N_3073_MONOMER

760. MNXR63873_i, EC 2.7.7.-
   single-stranded DNA <-> a short RNA Segment  (intracellular)
   Genes: MetaCyc_GI2N_3024_MONOMER

761. MNXR62226_i, EC 4.1.2.25
   glycolaldehyde + 2-amino-6-(hydroxymethyl)-7,8-dihydropteridin-4-ol <-> 7,8-dihydromonapterin  (intracellular)
   Genes: MetaCyc_GI2N_3019_MONOMER

762. MNXR26369_i, EC 6.3.2.10
   H(+) + UDP-N-acetylmuramoyl-L-alanyl-gamma-D-glutamyl-L-lysyl-D-alanyl-D-alanine(3-) + ADP + phosphate <-> ATP + D-alanyl-D-alanine + UDP-N-acetylmuramoyl-L-alanyl-D-gamma-glutamyl-L-lysine(3-)  (intracellular)
   Genes: MetaCyc_GI2N_3708_MONOMER

763. MNXR63859_i, EC 3.1.11.5
   double-stranded DNA <-> a 5'-phosphooligonucleotide  (intracellular)
   Genes: MetaCyc_GI2N_1859_MONOMER or MetaCyc_GI2N_1860_MONOMER or MetaCyc_GI2N_1858_MONOMER

764. MNXR61645_i, EC 3.1.21.1
   double-stranded DNA <-> a 5' phosphodinucleotide + a 5'-phosphooligonucleotide  (intracellular)
   Genes: MetaCyc_GI2N_718_MONOMER

765. ATP:1,6-anhydro-N-acetylmuramate 6-phosphotransferase, EC 2.7.1.170
   H2O + 1,6-anhydro-N-acetyl-beta-muramate + ATP <-> H(+) + N-acetyl-beta-muramate 6-phosphate + ADP  (intracellular)
   Genes: MetaCyc_GI2N_2999_MONOMER

766. MNXR24216_i, EC 3.2.2.20
   3-methyladenine + a DNA containing a purinic site <-> a DNA with alkylated adenine + H2O  (intracellular)
   Genes: MetaCyc_GI2N_10_MONOMER

767. MNXR62415_i, EC 3.2.1.52
   H2O + an N-acetyl-D-galactosalaminyl-[glycoprotein] <-> Polysaccharide + N-acetyl-beta-D-galactosamine  (intracellular)
   Genes: MetaCyc_GI2N_1811_MONOMER or MetaCyc_GI2N_3054_MONOMER

768. MNXR61712_i, EC 3.2.1.52
   an N-acetyl-β-D-hexosaminide + H2O <-> an N-acetyl-β-D-hexosamine + A  (intracellular)
   Genes: MetaCyc_GI2N_1811_MONOMER or MetaCyc_GI2N_3054_MONOMER

769. MNXR63884_i, EC 3.2.1.33
   H2O + limit dextrin <-> alpha-maltotetraose + a debranched limit dextrin  (intracellular)
   Genes: MetaCyc_GI2N_2873_MONOMER

770. MNXR19762_i, EC 3.2.1.33
   beta-D-glucose + a debranched limit dextrin <-> a limit dextrin with short branches + H2O  (intracellular)

771. MNXR63669_i, EC 2.4.1.25
   limit dextrin <-> a limit dextrin with short branches  (intracellular)
   Genes: MetaCyc_GI2N_2875_MONOMER

772. MNXR23576_i, EC 3.2.1.3
   H2O + a debranched limit dextrin <-> beta-D-glucose  (intracellular)
   Genes: MetaCyc_GI2N_1954_MONOMER

773. MNXR19760_i, EC 3.2.1.3
   H2O + glycogen <-> beta-D-glucose + glycogen  (intracellular)
   Genes: MetaCyc_GI2N_1954_MONOMER

774. MNXR39730_i, EC 2.4.1.25
   beta-D-glucose + alpha-maltotetraose <-> alpha-maltotriose + beta-maltose  (intracellular)
   Genes: MetaCyc_GI2N_2875_MONOMER

775. MNXR61672_i, EC 3.2.1.1
   starch + H2O <-> glucose + beta-maltose  (intracellular)
   Genes: MetaCyc_GI2N_2233_MONOMER

776. MNXR62565_i, EC 3.2.1.-
   starch + H2O <-> D-glucopyranose + linear maltodextrin + beta-maltose  (intracellular)
   Genes: MetaCyc_GI2N_2233_MONOMER

777. MNXR63227_i, EC 3.2.1.68
   H2O + glycogen <-> linear maltodextrin  (intracellular)
   Genes: MetaCyc_GI2N_2873_MONOMER

778. MNXR61837_i, EC 5.4.99.15
   linear maltodextrin <-> a maltooligosyl-trehalose  (intracellular)

779. MNXR61690_i, EC 3.2.1.141
   alpha,alpha-trehalose + linear maltodextrin <-> a maltooligosyl-trehalose  (intracellular)
   Genes: MetaCyc_GI2N_2233_MONOMER

780. MNXR62566_i, EC 2.4.1.25
   linear maltodextrin + alpha-D-glucose <-> linear maltodextrin + beta-maltose  (intracellular)
   Genes: MetaCyc_GI2N_2875_MONOMER

781. 1,4-alpha-D-Glucan:orthophosphate alpha-D-glucosyltransferase, EC 2.4.1.1
   linear maltodextrin + phosphate <-> linear maltodextrin + alpha-D-glucose 1-phosphate(2-)  (intracellular)
   Genes: MetaCyc_GI2N_2872_MONOMER

782. MNXR37313_i
   beta-D-glucose 1-phosphate(2-) <-> alpha-D-glucose 1-phosphate(2-)  (intracellular)

783. MNXR61973_i, EC 2.4.1.1
   limit dextrin + alpha-D-glucose 1-phosphate(2-) <-> glycogen + phosphate  (intracellular)
   Genes: MetaCyc_GI2N_2872_MONOMER

784. MNXR61970_i, EC 2.4.1.18
   alpha-D-glucose <-> glycogen  (intracellular)
   Genes: MetaCyc_GI2N_2874_MONOMER

785. MNXR22897_i, EC 2.4.1.18
   glycogen <-> a glucosylated glycogenin  (intracellular)

786. MNXR37145_i, EC 2.4.1.1
   alpha-maltotetraose + alpha-D-glucose 1-phosphate(2-) <-> glycogen + phosphate  (intracellular)
   Genes: MetaCyc_GI2N_2872_MONOMER

787. MNXR37629_i, EC 2.4.1.1
   a long-linear glucan + phosphate <-> a long-linear glucan + alpha-D-glucose 1-phosphate(2-)  (intracellular)
   Genes: MetaCyc_GI2N_2872_MONOMER

788. MNXR22480_i, EC 3.2.1.1
   H2O + a long-linear glucan <-> a short glucan  (intracellular)
   Genes: MetaCyc_GI2N_2233_MONOMER

789. MNXR22483_i, EC 2.4.1.25
   a long-linear glucan + alpha-D-glucose <-> a short glucan  (intracellular)
   Genes: MetaCyc_GI2N_2875_MONOMER

790. MNXR37560_i, EC 2.4.1.1
   a linear malto-oligosaccharide + phosphate <-> a linear malto-oligosaccharide + alpha-D-glucose 1-phosphate(2-)  (intracellular)
   Genes: MetaCyc_GI2N_2872_MONOMER

791. MNXR37839_i, EC 2.4.1.1
   alpha-D-glucose 1-phosphate(2-) <-> a debranched limit dextrin + phosphate  (intracellular)
   Genes: MetaCyc_GI2N_2872_MONOMER

792. MNXR39737_i, EC 2.4.1.1
   alpha-maltotriose + alpha-D-glucose 1-phosphate(2-) <-> alpha-maltotetraose + phosphate  (intracellular)
   Genes: MetaCyc_GI2N_2872_MONOMER

793. MNXR63885_i, EC 2.4.1.1
   phosphate + alpha-D-glucose <-> alpha-D-glucose 1-phosphate(2-) + alpha-D-glucose  (intracellular)
   Genes: MetaCyc_GI2N_2872_MONOMER

794. MNXR61734_i, EC 3.2.1.1, 3.2.1.98
   H2O + alpha-D-glucose <-> alpha-maltohexaose + alpha-D-glucose  (intracellular)
   Genes: MetaCyc_GI2N_2233_MONOMER

795. MNXR61869_i, EC 3.2.1.1
   H2O + alpha-D-glucose <-> alpha-maltopentaose + alpha-D-glucose  (intracellular)
   Genes: MetaCyc_GI2N_2233_MONOMER

796. MNXR63373_i, EC 2.4.1.18
   alpha-D-glucose <-> starch  (intracellular)
   Genes: MetaCyc_GI2N_2874_MONOMER

797. MNXR22478_i, EC 3.2.1.1
   starch + H2O <-> a large-branched glucan  (intracellular)
   Genes: MetaCyc_GI2N_2233_MONOMER

798. MNXR61972_i, EC 2.4.1.21
   ADP + alpha-D-glucose <-> ADP-D-glucose + alpha-D-glucose  (intracellular)
   Genes: MetaCyc_GI2N_2870_MONOMER

799. MNXR39720_i, EC 3.2.1.20
   H2O + alpha-maltotriose <-> beta-maltose + alpha-D-glucose  (intracellular)
   Genes: MetaCyc_GI2N_2233_MONOMER

800. MNXR62592_i, EC 2.4.1.25
   alpha-maltotriose + glucan <-> D-glucopyranose + glucan  (intracellular)
   Genes: MetaCyc_GI2N_2875_MONOMER

801. MNXR24544_i, EC 2.3.1.-
   a (R)-3-hydroxylignoceroyl-[acp] <-> a trans-tetracos-2-enoyl-[acp] + H2O  (intracellular)

802. MNXR24494_i, EC 2.3.1.-
   a (R)-3-hydroxyarachidoyl-[acp] <-> a trans-eicos-2-enoyl-[acp] + H2O  (intracellular)

803. MNXR62102_i, EC 2.5.1.17
   ATP + cob(I)yrinate a,c-diamide <-> adenosylcob(III)yrinate a,c-diamide + triphosphate(4-)  (intracellular)
   Genes: MetaCyc_GI2N_876_MONOMER

804. MNXR20621_i, EC 1.11.1.7
   2 H2O + 2 a phenoxyl radical of a phenolic donor <-> a phenolic donor + hydrogen peroxide  (intracellular)
   Genes: MetaCyc_GI2N_2446_MONOMER

805. MNXR11325_i, EC 2.7.8.26
   H(+) + GMP(3-) + adenosylcobalamin 5'-phosphate <-> adenosylcobinamide-GDP + alpha-ribazole 5'-phosphate(2-)  (intracellular)
   Genes: MetaCyc_GI2N_873_MONOMER

806. MNXR22310_i, EC 5.3.3.1
   cholest-4-en-3-one <-> cholest-5-en-3-one  (intracellular)
   Genes: MetaCyc_GI2N_2660_MONOMER

807. MNXR9190_i, EC 5.4.99.25
   a tRNA pseudouridine55 <-> a tRNA uridine55  (intracellular)
   Genes: MetaCyc_GI2N_2766_MONOMER

808. MNXR9191_i, EC 5.4.99.26
   a tRNA pseudouridine65 <-> a tRNA uridine65  (intracellular)
   Genes: MetaCyc_GI2N_2766_MONOMER

809. MNXR8754_i, EC 5.1.3.3, 5.1.3.-
   beta-D-galactose <-> alpha-D-galactose  (intracellular)
   Genes: MetaCyc_GI2N_2499_MONOMER or MetaCyc_GI2N_2074_MONOMER or MetaCyc_GI2N_3536_MONOMER

810. MNXR20373_i, EC 2.7.1.6
   H(+) + alpha-D-galactose 1-phosphate(2-) + ADP <-> ATP + alpha-D-galactose  (intracellular)
   Genes: MetaCyc_GI2N_3535_MONOMER

811. MNXR9192_i, EC 5.4.99.27
   a tRNA pseudouridine13 <-> a tRNA uridine13  (intracellular)
   Genes: MetaCyc_GI2N_2766_MONOMER

812. Adenosine 3',5'-bisphosphate 3'-phosphohydrolase, EC 3.1.3.7
   H2O + adenosine 3',5'-bisphosphate <-> AMP + phosphate  (intracellular)
   Genes: MetaCyc_GI2N_176_MONOMER or MetaCyc_GI2N_2732_MONOMER

813. MNXR61689_i, EC 3.2.1.14
   H2O + chitin <-> chitodextrin  (intracellular)
   Genes: MetaCyc_GI2N_2922_MONOMER

814. MNXR62643_i, EC 3.2.1.14
   H2O + chitodextrin <-> N,N'-diacetylchitobiose  (intracellular)
   Genes: MetaCyc_GI2N_2922_MONOMER

815. MNXR62645_i, EC 3.2.1.52
   H2O + beta-D-GlcpNAc-(1->4)-beta-D-GlcpNAc-(1->4)-beta-D-GlcpNAc <-> N-acetyl-D-glucosamine + N,N'-diacetylchitobiose  (intracellular)
   Genes: MetaCyc_GI2N_1811_MONOMER or MetaCyc_GI2N_3054_MONOMER

816. MNXR62644_i, EC 3.2.1.14
   H2O + chitodextrin <-> beta-D-GlcpNAc-(1->4)-beta-D-GlcpNAc-(1->4)-beta-D-GlcpNAc  (intracellular)
   Genes: MetaCyc_GI2N_2922_MONOMER

817. MNXR22368_i, EC 5.3.3.1
   3-oxo-24-ethyl-cholest-5-ene <-> 3-oxo-24-ethyl-cholest-4-ene  (intracellular)

818. MNXR1986_i, EC 3.1.2.2, 3.1.2.20
   H2O + myristoyl-CoA(4-) <-> H(+) + CoA + myristate  (intracellular)
   Genes: MetaCyc_GI2N_1703_MONOMER

819. MNXR1985_i, EC 2.3.1.16, 3.1.2.2, 3.1.2.20
   H2O + lauroyl-CoA(4-) <-> H(+) + CoA + laurate  (intracellular)

820. MNXR22022_i, EC 3.1.1.1
   H2O + benzyl-6-hydroxy-2-cyclohexene-on-oyl <-> H(+) + benzyl alcohol + 6-hydroxy-2-cyclohexen-one-carboxylate  (intracellular)
   Genes: MetaCyc_GI2N_1872_MONOMER or MetaCyc_GI2N_2368_MONOMER

821. MNXR22021_i, EC 3.1.1.1
   H2O + salicyl-6-hydroxy-2-cyclohexene-on-oyl <-> H(+) + salicyl alcohol + 6-hydroxy-2-cyclohexen-one-carboxylate  (intracellular)
   Genes: MetaCyc_GI2N_1872_MONOMER or MetaCyc_GI2N_2368_MONOMER

822. MNXR24194_i, EC 5.99.1.-
   a DNA segment <-> a DNA segment in reverse orientation  (intracellular)
   Genes: MetaCyc_GI2N_1166_MONOMER

823. MNXR37688_i, EC 6.2.1.26
   ADP + phosphate + 4-(2'-carboxyphenyl)-4-oxobutyryl-CoA <-> CoA + 2-succinatobenzoate + ATP  (intracellular)
   Genes: MetaCyc_GI2N_3908_MONOMER

824. MNXR20567_i, EC 2.7.1.59
   H(+) + N-acetyl-D-glucosamine 6-phosphate + ADP <-> N-acetyl-beta-D-glucosamine + ATP  (intracellular)
   Genes: MetaCyc_GI2N_2647_MONOMER or MetaCyc_GI2N_2731_MONOMER

825. MNXR63890_i, EC 3.2.1.52
   N-acetyl-beta-D-glucosamine + 1,6-anhydro-N-acetyl-beta-muramate <-> N-acetyl-β-D-glucosamine(anhydrous)-N-acetylmuramate + H2O  (intracellular)
   Genes: MetaCyc_GI2N_1811_MONOMER or MetaCyc_GI2N_3054_MONOMER

826. MNXR24228_i, EC 3.5.1.28
   GlcNAc-1,6-anhMurNAc-L-Ala-γ-D-Glu-DAP-D-Ala + H2O <-> N-acetyl-β-D-glucosamine(anhydrous)-N-acetylmuramate + L-alanyl-gamma-D-glutamyl-meso-diaminopimelate-D-alanine  (intracellular)
   Genes: MetaCyc_GI2N_448_MONOMER or MetaCyc_GI2N_622_MONOMER

827. MNXR20038_i, EC 5.3.4.1
   a protein with correct disulfide bonds <-> a protein with incorrect disulfide bonds  (intracellular)
   Genes: MetaCyc_GI2N_1130_MONOMER

828. D-arabinose-5-phosphate aldose-ketose-isomerase, EC 5.3.1.13
   D-arabinose 5-phosphate <-> D-ribulose 5-phosphate(2-)  (intracellular)
   Genes: MetaCyc_GI2N_705_MONOMER

829. MNXR4586_i, EC 2.7.1.16, 2.7.1.47
   H(+) + D-ribulose 5-phosphate(2-) + ADP <-> ATP + D-ribulose  (intracellular)

830. MNXR63918_i, EC 3.1.2.-
   H2O + 3-trans,5-cis-tetradecadienoyl-CoA <-> H(+) + CoA + 3-trans,5-cis-tetradecadienoate  (intracellular)

831. MNXR63919_i
   3-trans,5-cis-tetradecadienoyl-CoA <-> 2-trans,5-cis-tetradecadienoyl-CoA  (intracellular)

832. MNXR24269_i
   H2O + 2-trans,5-cis-tetradecadienoyl-CoA <-> 3-hydroxy-5-cis-tetradecenoyl-CoA  (intracellular)
   Genes: MetaCyc_GI2N_2708_MONOMER

833. MNXR24139_i, EC 3.2.2.23
   an AP(apurinic or apyrimidinic) site created by glycosylic bond cleavage <-> a damaged DNA (purine or pyrimidine)  (intracellular)
   Genes: MetaCyc_GI2N_4019_MONOMER

834. MNXR20475_i, EC 2.7.1.95
   H(+) + a kanamycin-3-phosphate + ADP <-> kanamycins + ATP  (intracellular)
   Genes: MetaCyc_GI2N_939_MONOMER or MetaCyc_GI2N_2410_MONOMER or MetaCyc_GI2N_3744_MONOMER

835. MNXR63871_i
   ADP + single-stranded DNA + phosphate <-> a supercoiled duplex DNA + ATP  (intracellular)
   Genes: MetaCyc_GI2N_373_MONOMER or MetaCyc_GI2N_1890_MONOMER or MetaCyc_GI2N_2032_MONOMER or MetaCyc_GI2N_2581_MONOMER or MetaCyc_GI2N_3724_MONOMER

836. MNXR49853_i, EC 3.4.-.-
   H2O + peptidoglycan D-alanyl-DAP crosslink <-> peptidoglycan tetrapeptide, glycan chain 1 + peptidoglycan tetrapeptide, glycan chain 2  (intracellular)
   Genes: MetaCyc_GI2N_857_MONOMER

837. MNXR9339_i, EC 3.1.3.73
   H2O + adenosylcobalamin 5'-phosphate <-> adenosylcobalamin + phosphate  (intracellular)

838. MNXR19906_i, EC 3.4.21.88
   cleaved repressor LexA <-> repressor LexA  (intracellular)
   Genes: MetaCyc_GI2N_3927_MONOMER

839. MNXR61951_i, EC 2.4.1.-
   H(+) + dTDP + alpha-D-FucNAc4-(1->4)-beta-D-ManNAcA-(1->4)-D-GlcNAc-undecaprenyl diphosphate <-> beta-D-ManNAcA-(1->4)-alpha-D-GlcNAc-1-diphospho-ditrans,octacis-undecaprenol + dTDP-4-acetamido-4,6-dideoxy-D-galactose  (intracellular)

840. BIOMASS_REACTION
   glycine + L-tyrosine zwitterion + L-aspartate(1-) + L-lysinium(1+) + L-threonine zwitterion + L-isoleucine zwitterion + L-leucine zwitterion + L-valine zwitterion + L-argininium(1+) + L-asparagine zwitterion + glutamate(1-) + L-glutamine zwitterion + L-proline + L-histidine zwitterion + L-alanine zwitterion + L-serine + L-cysteine zwitterion + L-methionine zwitterion + L-phenylalanine + L-tryptophan zwitterion + AMP + GMP(3-) + CMP + UMP(2-) + dAMP + dGMP(2-) + dCMP(2-) + dTMP + glycogen + ATP -> ADP + phosphate + biomass  (biomass)

841. MNXR20759_i, EC 5.3.2.5
   H(+) + 5-(methylsulfanyl)-2,3-dioxopentyl phosphate(2-) <-> 5-(methylsulfanyl)-2,3-dioxopentyl phosphate(2-)  (intracellular)
   Genes: MetaCyc_GI2N_94_MONOMER

842. MNXR20341_i, EC 3.6.1.11
   H2O + long chain polyphosphate <-> long chain polyphosphate + phosphate  (intracellular)
   Genes: MetaCyc_GI2N_1161_MONOMER

843. MNXR20651_i, EC 2.7.4.1
   ATP + long chain polyphosphate <-> long chain polyphosphate + ADP  (intracellular)
   Genes: MetaCyc_GI2N_2309_MONOMER

844. MNXR19827_i, EC 3.4.11.-, 3.4.11.2, 3.4.21.-
   polypeptide <-> 2 polypeptide  (intracellular)
   Genes: MetaCyc_GI2N_1758_MONOMER or MetaCyc_GI2N_3165_MONOMER

845. MNXR63593_i, EC 1.11.1.7
   hydrogen peroxide + 2 Betanidin <-> betanidin quinone + 2 H2O + Betanidin  (intracellular)
   Genes: MetaCyc_GI2N_2446_MONOMER

846. MNXR24798_i, EC 2.7.8.12
   a prenyl-P-P-GlcNAc-ManNAc-P-Gro-(P-Gro)n + CDP-glycerol(2-) <-> a prenyl-P-P-GlcNAc-ManNAc-P-Gro-(P-Gro)n + CMP  (intracellular)
   Genes: MetaCyc_GI2N_4032_MONOMER